Pathway: Amino sugar and nucleotide sugar metabolism - Bacillus sp. FCW2
KEGG pathway bafc00520
Organism: Bacillus sp. FCW2 (Prokaryotes > Bacteria > Bacilli > Bacillus)
The steps and any description are KEGG's general ones. This genome's genes are matched to them by orthology.
Only part of this genome's gene assignments is listed here.
Class: Metabolism > Glycan biosynthesis and metabolism

[UDP-MurNAc biosynthesis, Fru-6P => UDP-MurNAc (module M00995, complete in this genome)]
Step 1: D-Fructose 6-phosphate => D-Glucosamine 6-phosphate. L-Glutamine + D-Fructose 6-phosphate <=> L-Glutamate + D-Glucosamine 6-phosphate (R00768, EC 2.6.1.16). Catalysed by glutamine---fructose-6-phosphate transaminase (isomerizing): glmS (K3G25_14840).
Step 2: D-Glucosamine 6-phosphate <=> alpha-D-Glucosamine 1-phosphate. alpha-D-Glucosamine 1-phosphate <=> D-Glucosamine 6-phosphate (R02060, EC 5.4.2.10). Catalysed by phosphoglucosamine mutase: glmM (K3G25_14835).
Step 3: alpha-D-Glucosamine 1-phosphate => N-Acetyl-alpha-D-glucosamine 1-phosphate. Acetyl-CoA + alpha-D-Glucosamine 1-phosphate <=> CoA + N-Acetyl-alpha-D-glucosamine 1-phosphate (R05332, EC 2.3.1.157). Catalysed by bifunctional UDP-N-acetylglucosamine pyrophosphorylase / glucosamine-1-phosphate N-acetyltransferase: glmU (K3G25_19770).
Step 4: N-Acetyl-alpha-D-glucosamine 1-phosphate => UDP-N-acetyl-alpha-D-glucosamine. UTP + N-Acetyl-alpha-D-glucosamine 1-phosphate <=> Diphosphate + UDP-N-acetyl-alpha-D-glucosamine (R00416, EC 2.7.7.23). Catalysed by bifunctional UDP-N-acetylglucosamine pyrophosphorylase / glucosamine-1-phosphate N-acetyltransferase: glmU.
Step 5: UDP-N-acetyl-alpha-D-glucosamine => UDP-N-acetyl-3-(1-carboxyvinyl)-D-glucosamine. Reaction R00660.
Step 6: UDP-N-acetyl-3-(1-carboxyvinyl)-D-glucosamine => UDP-N-acetylmuramate. UDP-N-acetylmuramate + NAD+ <=> UDP-N-acetyl-3-(1-carboxyvinyl)-D-glucosamine + NADH + H+ (R03191, EC 1.3.1.98). Catalysed by UDP-N-acetylmuramate dehydrogenase: murB (K3G25_10200). Alternatively: UDP-N-acetylmuramate + NADP+ <=> UDP-N-acetyl-3-(1-carboxyvinyl)-D-glucosamine + NADPH + H+ (R03192, EC 1.3.1.98). Catalysed by UDP-N-acetylmuramate dehydrogenase: murB.

[UDP-Glc biosynthesis, Glc => UDP-Glc (module M00549, complete in this genome)]
Step 1: alpha-D-Glucose => alpha-D-Glucose 6-phosphate. ATP + alpha-D-Glucose <=> ADP + alpha-D-Glucose 6-phosphate (R01786, EC 2.7.1.2). Catalysed by glucokinase: glcK (K3G25_05875).
Step 2: alpha-D-Glucose 6-phosphate <=> D-Glucose 1-phosphate. Reaction R00959.
Step 3: D-Glucose 1-phosphate <=> UDP-glucose. UTP + D-Glucose 1-phosphate <=> Diphosphate + UDP-glucose (R00289, EC 2.7.7.9). Catalysed by UTP--glucose-1-phosphate uridylyltransferase: galU (K3G25_12065), galU (K3G25_17135).

[Further reactions]
  D-Fructose 6-phosphate <=> D-Mannose 6-phosphate. D-Mannose 6-phosphate <=> D-Fructose 6-phosphate (R00772, EC 5.3.1.8). Catalysed by mannose-6-phosphate isomerase: manA (K3G25_05330), manA (K3G25_11520), manA (K3G25_12110).
  alpha-D-Galactose 1-phosphate <=> UDP-alpha-D-galactose. UDP-glucose + alpha-D-Galactose 1-phosphate <=> D-Glucose 1-phosphate + UDP-alpha-D-galactose (R00955, EC 2.7.7.12). Catalysed by UDPglucose--hexose-1-phosphate uridylyltransferase: galT (K3G25_01735), galT (K3G25_11765).
  UDP-glucose <=> UDP-alpha-D-galactose (R00291, EC 5.1.3.2). Catalysed by UDP-glucose 4-epimerase: galE (K3G25_01740), galE (K3G25_11440).
  UDP-N-acetyl-alpha-D-glucosamine <=> UDP-N-acetyl-D-mannosamine (R00420, EC 5.1.3.14). Catalysed by UDP-N-acetylglucosamine 2-epimerase (non-hydrolysing): wecB (K3G25_12060).
  N-Acetyl-D-glucosamine 6-phosphate => D-Glucosamine 6-phosphate. N-Acetyl-D-glucosamine 6-phosphate + H2O <=> D-Glucosamine 6-phosphate + Acetate (R02059, EC 3.5.1.25). Catalysed by N-acetylglucosamine-6-phosphate deacetylase: nagA (K3G25_16410).
  N-Acetyl-D-glucosamine => N-Acetyl-D-glucosamine 6-phosphate. Protein N(pi)-phospho-L-histidine + N-Acetyl-D-glucosamine <=> Protein histidine + N-Acetyl-D-glucosamine 6-phosphate (R05199, EC 2.7.1.193). Catalysed by sugar PTS system EIIA component: K3G25_07285; N-acetylglucosamine PTS system EIICBA or EIICB component: nagE (K3G25_18860).
  Chitosan => D-Glucosaminide. Chitosan + H2O <=> D-Glucosaminide + Chitosan (R02833, EC 3.2.1.132). Catalysed by chitosanase: csn (K3G25_13835).
  N-Acetylmuramic acid 6-phosphate <=> N-Acetyl-D-glucosamine 6-phosphate. (R)-Lactate + N-Acetyl-D-glucosamine 6-phosphate <=> N-Acetylmuramic acid 6-phosphate + H2O (R08555, EC 4.2.1.126). Catalysed by N-acetylmuramic acid 6-phosphate etherase: murQ (K3G25_14775).
  N-Acetylmuramate => N-Acetylmuramic acid 6-phosphate. N-Acetylmuramate + Protein N(pi)-phospho-L-histidine <=> N-Acetylmuramic acid 6-phosphate + Protein histidine (R08559, EC 2.7.1.192). Catalysed by sugar PTS system EIIA component: K3G25_07285.
  D-Glucose 1-phosphate <=> CDP-glucose. CTP + D-Glucose 1-phosphate <=> Diphosphate + CDP-glucose (R00956, EC 2.7.7.33). Catalysed by glucose-1-phosphate cytidylyltransferase: rfbF (K3G25_16180).
  1,4-beta-D-Xylan => D-Xylose. D-Xylose + 1,4-beta-D-Xylan <=> 1,4-beta-D-Xylan + H2O (R01433, EC 3.2.1.37). Catalysed by xylan 1,4-beta-xylosidase: xynB (K3G25_09005).
  D-Glucose => alpha-D-Glucose 6-phosphate. Protein N(pi)-phospho-L-histidine + D-Glucose <=> Protein histidine + alpha-D-Glucose 6-phosphate (R02738, EC 2.7.1.199). Catalysed by sugar PTS system EIIA component: K3G25_07285; glucose PTS system EIICBA or EIICB component: ptsG (K3G25_02640).

[Modules complete in this genome]
  UDP-Glc biosynthesis, Glc => UDP-Glc (M00549)
  UDP-Gal biosynthesis, Gal => UDP-Gal (M00554)
  UDP-GlcNAc biosynthesis, prokaryotes, Fru-6P => UDP-GlcNAc (M00909)
  UDP-MurNAc biosynthesis, Fru-6P => UDP-MurNAc (M00995)
